SRR9219936.asm1 (Gibbons-Lab/2021_microbiome_course_data): Carbohydrates and related molecules
Organism: an organism or community that the file does not name
17 reactions and 14 genes.
The model file names no subsystems; reactions are grouped by the subsystem or pathway that their identifiers have in BiGG, VMH, KEGG or MetaCyc, so a group may be only a fragment of its pathway.

1. Aldehyde dehydrogenase  propanal  NAD (ALDD3)
   H2O + NAD+ + Propanal => 2 H+ + NADH + Propionate (n-C3:0)  (cytosol)
   Genes: k141_1513_16

2. Aldehyde dehydrogenase  aminoacetaldehyde  NAD (ALDD31_1)
   Aminoacetaldehyde C2H5NO + H2O + NAD+ => Glycine + 2 H+ + NADH  (cytosol)
   Genes: k141_1513_16

3. Aldehyde dehydrogenase  pentanal  NAD (ALDD5), EC 1.2.1.19, 1.2.1.24, 1.2.1.3
   H2O + NAD+ + Pentanal => 2 H+ + NADH + Pentanoate  (cytosol)
   Genes: k141_1513_16

4. Aldehyde dehydrogenase  hexanal  NAD (ALDD6), EC 1.2.1.3, 1.2.1.36, 1.2.1.48, 1.2.1.5
   H2O + Hexanal + NAD+ => 2 H+ + Hexanoate (n-C6:0) + NADH  (cytosol)
   Genes: k141_1513_16

5. Beta glucosidase  cellobiose (BG_CELLB), EC 3.2.1.21, 3.2.1.74
   Cellobiose + H2O => 2 D-Glucose  (extracellular space)
   Genes: k141_219_6 or k141_936_38

6. Beta glucosidase  methyl alpha D glucoside (BG_MADG), EC 3.2.1.21
   H2O + Alpha Methyl D glucoside => D-Glucose + Methanol  (extracellular space)
   Genes: k141_219_6

7. Beta glucosidase (BG_MBDG), EC 3.2.1.21
   H2O + Beta Methylglucoside => D-Glucose + Methanol  (extracellular space)
   Genes: k141_219_6

8. Galactarate dehydratase (GALCTD_1), EC 4.2.1.42
   D Galactarate => 5 Dehydro 4 deoxy D glucarate + H2O  (cytosol)
   Genes: k141_1004_56

9. 5 dehydro 4 deoxyglucarate aldolase (GLCRAL_1), EC 4.1.2.20
   5 Dehydro 4 deoxy D glucarate => 2 Hydroxy 3 oxopropanoate + Pyruvate  (cytosol)

10. 2 hydroxy 3 oxopropionate reductase  NAD (HOXPRx), EC 1.1.1.60
   (R)-Glycerate + NAD+ <=> 2 Hydroxy 3 oxopropanoate + H+ + NADH  (cytosol)
   Genes: k141_1004_53

11. Glucarate dehydratase (GLCRD_1), EC 4.2.1.40
   D-Glucarate => 5 Dehydro 4 deoxy D glucarate + H2O  (cytosol)
   Genes: k141_1897_65

12. Glyoxalate carboligase (GLXCBL), EC 4.1.1.47
   2 Glyoxylate + H+ => 2 Hydroxy 3 oxopropanoate + CO2  (cytosol)
   Genes: k141_540_55

13. Inositol catabolic reactions  lumped (INSCR)
   2-Inosose + ATP => ADP + Dihydroxyacetone phosphate + 2 H+ + Malonate semialdehyde  (cytosol)
   Genes: k141_1004_67 and k141_1488_20

14. Methyl cis aconitase (MCA)
   2-Methylcitrate <=> Methylisocitrate  (cytosol)
   Genes: k141_550_155

15. B phosphoglucomutase (PGMT_B), EC 5.4.2.6
   Beta D glucose 6 phosphate <=> Beta D Glucose 1 phosphate  (cytosol)
   Genes: k141_1943_30 or k141_232_43

16. Salicin 6 phosphate glucohydrolase (S6PG), EC 3.2.1.86
   H2O + Salicin 6-phosphate => 2 Hydroxymethyl phenol + D-Glucose 6-phosphate  (cytosol)
   Genes: k141_1625_63 or k141_936_38 or (k141_1625_63 and k141_936_38)

17. Tartrate decarboxylase (TARTDC), EC 4.1.1.73
   H+ + L-tartrate => CO2 + (R)-Glycerate  (cytosol)
   Genes: k141_1054_4